One subsystem of SRR9220134.asm1 (Gibbons-Lab/2021_microbiome_course_data), a genome-scale metabolic model of an organism or community that the file does not name: 3 reactions and 4 genes.
The model file names no subsystems; reactions are grouped by the subsystem or pathway that their identifiers have in BiGG, VMH, KEGG or MetaCyc, so a group may be only a fragment of its pathway.

1. 6 aminopenicillanic acid transport via outer membrane porin
   6 Aminopenicillanic acid [extracellular space] <-> 6 Aminopenicillanic acid [periplasm]
   Genes: k141_110_25 or k141_15_21 or k141_227_20 or k141_235_1

2. Penicillin Amidase, EC 3.5.1.11
   H2O + Penicillin G C16H18N2O4S <-> 6 Aminopenicillanic acid + Phenylacetic acid  (periplasm)

3. Penicillin transport via outer membrane porin
   Penicillin G C16H18N2O4S [extracellular space] <-> Penicillin G C16H18N2O4S [periplasm]
   Genes: k141_110_25 or k141_15_21 or k141_227_20 or k141_235_1

Genes: k141_110_25, k141_15_21, k141_227_20, k141_235_1

Subsystem: penicillin breakdown